One subsystem of blankName (saracardoso/Metabolic_Models), a genome-scale metabolic model of Homo sapiens: 122 reactions and 98 genes.

1. MAR06992, EC 1.14.14.1
   benzo[a]pyrene + H+ + NADPH + O2 -> benzo[a]pyrene-9,10-oxide + H2O + NADP+  (cytosol)
   Genes: CYP3A43 or CYP3A5 or CYP2C18 or CYP1B1 or CYP2C9 or CYP2C8 or CYP1A1 or CYP3A4 or CYP3A7 or CYP2C19 or CYP3A7-CYP3A51P

2. MAR06997
   benzo[a]pyrene-9,10-oxide -> 9-hydroxybenzo[a]pyrene  (cytosol)

3. MAR07000, EC 1.14.14.1
   9-hydroxybenzo[a]pyrene + H+ + NADPH + O2 -> 9-hydroxybenzo[a]pyrene-4,5-oxide + H2O + NADP+  (cytosol)
   Genes: CYP3A43 or CYP3A5 or CYP2C18 or CYP1B1 or CYP2C9 or CYP2C8 or CYP1A1 or CYP3A4 or CYP3A7 or CYP2C19 or CYP3A7-CYP3A51P

4. MAR06993, EC 1.14.14.1
   benzo[a]pyrene + H+ + NADPH + O2 -> benzo[a]pyrene-7,8-oxide + H2O + NADP+  (cytosol)
   Genes: CYP3A43 or CYP3A5 or CYP2C18 or CYP1B1 or CYP2C9 or CYP2C8 or CYP1A1 or CYP3A4 or CYP3A7 or CYP2C19 or CYP3A7-CYP3A51P

5. MAR06996, EC 3.3.2.9
   benzo[a]pyrene-7,8-oxide + H2O <-> benzo[a]pyrene-7,8-diol  (cytosol)
   Genes: EPHX1

6. MAR06998, EC 2.5.1.18
   benzo[a]pyrene-7,8-diol + GSH + H+ -> 7,8-dihydro-7-hydroxy-8-S-glutathionyl-benzo[a]pyrene + H2O  (cytosol)
   Genes: MGST1 or GSTO2 or GSTP1 or MGST2 or GSTT2 or GSTM1 or GSTM5 or GSTM3 or MGST3 or GSTO1 or GSTM4 or GSTA4 or GSTA3 or GSTA5 or GSTK1 or GSTM2 or GSTA1 or GSTA2

7. MAR06999, EC 1.14.14.1
   benzo[a]pyrene-7,8-diol + H+ + NADPH + O2 -> benzo[a]pyrene-7,8-dihydrodiol-9,10-oxide + H2O + NADP+  (cytosol)
   Genes: CYP3A43 or CYP3A5 or CYP2C18 or CYP1B1 or CYP2C9 or CYP2C8 or CYP1A1 or CYP3A4 or CYP3A7 or CYP2C19 or CYP3A7-CYP3A51P

8. MAR06994, EC 1.14.14.1
   benzo[a]pyrene + H+ + NADPH + O2 -> benzo[a]pyrene-4,5-oxide + H2O + NADP+  (cytosol)
   Genes: CYP3A43 or CYP3A5 or CYP2C18 or CYP1B1 or CYP2C9 or CYP2C8 or CYP1A1 or CYP3A4 or CYP3A7 or CYP2C19 or CYP3A7-CYP3A51P

9. MAR06995, EC 2.5.1.18
   4,5-dihydro-4-hydroxy-5-S-glutathionyl-benzo[a]pyrene <-> benzo[a]pyrene-4,5-oxide + GSH + H+  (cytosol)
   Genes: MGST1 or GSTO2 or GSTP1 or MGST2 or GSTT2 or GSTM1 or GSTM5 or GSTM3 or MGST3 or GSTO1 or GSTM4 or GSTA4 or GSTA3 or GSTA5 or GSTK1 or GSTM2 or GSTA1 or GSTA2

10. MAR07003, EC 2.5.1.18
   (1R,2S)-naphthalene 1,2-oxide + GSH -> (1R)-hydroxy-(2R)-glutathionyl-1,2-dihydronaphthalene + H+  (cytosol)
   Genes: MGST1 or GSTO2 or GSTP1 or MGST2 or GSTT2 or GSTM1 or GSTM5 or GSTM3 or MGST3 or GSTO1 or GSTM4 or GSTA4 or GSTA3 or GSTA5 or GSTK1 or GSTM2 or GSTA1 or GSTA2

11. MAR07013, EC 2.5.1.18
   (1S,2R)-naphthalene 1,2-oxide + GSH -> (1S)-hydroxy-(2S)-glutathionyl-1,2-dihydronaphthalene + H+  (cytosol)
   Genes: MGST1 or GSTO2 or GSTP1 or MGST2 or GSTT2 or GSTM1 or GSTM5 or GSTM3 or MGST3 or GSTO1 or GSTM4 or GSTA4 or GSTA3 or GSTA5 or GSTK1 or GSTM2 or GSTA1 or GSTA2

12. MAR07022, EC 2.5.1.18
   aflatoxin B1-exo-8,9-epoxide + GSH + H+ -> aflatoxin B1-exo-8,9-epoxide-GSH  (cytosol)
   Genes: MGST1 or GSTO2 or GSTP1 or MGST2 or GSTT2 or GSTM1 or GSTM5 or GSTM3 or MGST3 or GSTO1 or GSTM4 or GSTA4 or GSTA3 or GSTA5 or GSTK1 or GSTM2 or GSTA1 or GSTA2

13. MAR07029, EC 2.5.1.18
   GSH + trichloroethene -> hydrochloride + S-(1,2-dichlorovinyl)glutathione  (cytosol)
   Genes: MGST1 or GSTO2 or GSTP1 or MGST2 or GSTT2 or GSTM1 or GSTM5 or GSTM3 or MGST3 or GSTO1 or GSTM4 or GSTA4 or GSTA3 or GSTA5 or GSTK1 or GSTM2 or GSTA1 or GSTA2

14. MAR07041, EC 2.5.1.18
   bromobenzene-3,4-oxide + GSH + H+ -> 3,4-dihydro-3-hydroxy-4-S-glutathionyl bromobenzene  (cytosol)
   Genes: MGST1 or GSTO2 or GSTP1 or MGST2 or GSTT2 or GSTM1 or GSTM5 or GSTM3 or MGST3 or GSTO1 or GSTM4 or GSTA4 or GSTA3 or GSTA5 or GSTK1 or GSTM2 or GSTA1 or GSTA2

15. MAR07050, EC 2.5.1.18
   bromobenzene-2,3-oxide + GSH + H+ -> 2,3-dihydro-2-S-glutathionyl-3-hydroxy bromobenzene  (cytosol)
   Genes: MGST1 or GSTO2 or GSTP1 or MGST2 or GSTT2 or GSTM1 or GSTM5 or GSTM3 or MGST3 or GSTO1 or GSTM4 or GSTA4 or GSTA3 or GSTA5 or GSTK1 or GSTM2 or GSTA1 or GSTA2

16. MAR07079, EC 2.5.1.18
   1-nitronaphthalene-5,6-oxide + GSH + H+ -> 1-nitro-5-hydroxy-6-glutathionyl-5,6-dihydronaphthalene  (cytosol)
   Genes: MGST1 or GSTO2 or GSTP1 or MGST2 or GSTT2 or GSTM1 or GSTM5 or GSTM3 or MGST3 or GSTO1 or GSTM4 or GSTA4 or GSTA3 or GSTA5 or GSTK1 or GSTM2 or GSTA1 or GSTA2

17. MAR07080, EC 2.5.1.18
   1-nitronaphthalene-5,6-oxide + GSH + H+ -> 1-nitro-5-glutathionyl-6-hydroxy-5,6-dihydronaphthalene  (cytosol)
   Genes: MGST1 or GSTO2 or GSTP1 or MGST2 or GSTT2 or GSTM1 or GSTM5 or GSTM3 or MGST3 or GSTO1 or GSTM4 or GSTA4 or GSTA3 or GSTA5 or GSTK1 or GSTM2 or GSTA1 or GSTA2

18. MAR07083, EC 2.5.1.18
   1-nitronaphthalene-7,8-oxide + GSH + H+ -> 1-nitro-7-hydroxy-8-glutathionyl-7,8-dihydronaphthalene  (cytosol)
   Genes: MGST1 or GSTO2 or GSTP1 or MGST2 or GSTT2 or GSTM1 or GSTM5 or GSTM3 or MGST3 or GSTO1 or GSTM4 or GSTA4 or GSTA3 or GSTA5 or GSTK1 or GSTM2 or GSTA1 or GSTA2

19. MAR07084, EC 2.5.1.18
   1-nitronaphthalene-7,8-oxide + GSH + H+ -> 1-nitro-7-glutathionyl-8-hydroxy-7,8-dihydronaphthalene  (cytosol)
   Genes: MGST1 or GSTO2 or GSTP1 or MGST2 or GSTT2 or GSTM1 or GSTM5 or GSTM3 or MGST3 or GSTO1 or GSTM4 or GSTA4 or GSTA3 or GSTA5 or GSTK1 or GSTM2 or GSTA1 or GSTA2

20. MAR07089, EC 2.5.1.18
   2,2-dichloroacetaldehyde + GSH + H+ -> S-(2,2-dichloro-1-hydroxy)ethyl glutathione  (cytosol)
   Genes: MGST1 or GSTO2 or GSTP1 or MGST2 or GSTT2 or GSTM1 or GSTM5 or GSTM3 or MGST3 or GSTO1 or GSTM4 or GSTA4 or GSTA3 or GSTA5 or GSTK1 or GSTM2 or GSTA1 or GSTA2

21. MAR07100, EC 2.5.1.18
   2-bromoacetaldehyde + GSH -> 2 H+ + hydrobromic acid + S-(formylmethyl)glutathione  (cytosol)
   Genes: MGST1 or GSTO2 or GSTP1 or MGST2 or GSTT2 or GSTM1 or GSTM5 or GSTM3 or MGST3 or GSTO1 or GSTM4 or GSTA4 or GSTA3 or GSTA5 or GSTK1 or GSTM2 or GSTA1 or GSTA2

22. MAR07106
   3 H+ + S-(formylmethyl)glutathione -> S-(2-hydroxyethyl)glutathione  (cytosol)

23. MAR07103
   1,2-dibromoethane + GSH -> glutathione episulfonium ion + 2 H+ + 2 hydrobromic acid  (cytosol)
   Genes: MGST1 or GSTO2 or GSTP1 or MGST2 or GSTT2 or GSTT2B or GSTM1 or GSTM5 or GSTM3 or MGST3 or GSTO1 or GSTM4 or GSTA4 or GSTA3 or GSTA5 or GSTK1 or GSTM2 or GSTA1 or GSTA2 Closed in the default model.

24. MAR07104
   glutathione episulfonium ion + H2O -> S-(2-hydroxyethyl)glutathione  (cytosol) Closed in the default model.

25. MAR07001, EC 1.14.14.1
   H+ + NADPH + naphthalene + O2 -> (1R,2S)-naphthalene 1,2-oxide + H2O + NADP+  (cytosol)
   Genes: CYP3A43 or CYP3A5 or CYP2C18 or CYP1B1 or CYP2C9 or CYP2C8 or CYP1A1 or CYP3A4 or CYP3A7 or CYP2C19 or CYP3A7-CYP3A51P Closed in the default model.

26. MAR07004, EC 3.3.2.9
   (1R,2S)-naphthalene 1,2-oxide + H2O -> 1,2-dihydronaphthalene-1,2-diol  (cytosol)
   Genes: EPHX1

27. MAR07005, EC 1.3.1.20
   1,2-dihydronaphthalene-1,2-diol + NADP+ -> H+ + NADPH + naphthalene-1,2-diol  (cytosol)
   Genes: DHDH or AKR1C2 or AKR1C1 or AKR1C3 or AKR1C4

28. MAR07006
   naphthalene-1,2-diol -> 1,2-naphthoquinone + 2 H+  (cytosol)

29. MAR07007
   1,2-dihydronaphthalene-1,2-diol + H+ + NADPH + O2 -> 1,2-dihydroxy-3,4-epoxy-1,2,3,4-tetrahydronaphthalene + H2O + NADP+  (cytosol)

30. MAR07008
   (1R,2S)-naphthalene 1,2-oxide -> 1-naphthol  (cytosol)

31. MAR07009
   1-naphthol + H+ + NADPH + O2 -> 1,4-dihydroxynaphthalene + H2O + NADP+  (cytosol)

32. MAR07010
   1,4-dihydroxynaphthalene -> 1,4-naphthoquinone + 2 H+  (cytosol)

33. MAR07011
   (1R,2S)-naphthalene 1,2-oxide -> 2-naphthol  (cytosol) Closed in the default model.

34. MAR07012
   2-naphthol + H+ + NADPH + O2 -> H2O + NADP+ + naphthalene-1,2-diol  (cytosol) Closed in the default model.

35. MAR07002, EC 1.14.14.1
   H+ + NADPH + naphthalene + O2 -> (1S,2R)-naphthalene 1,2-oxide + H2O + NADP+  (cytosol)
   Genes: CYP3A43 or CYP3A5 or CYP2C18 or CYP1B1 or CYP2C9 or CYP2C8 or CYP1A1 or CYP3A4 or CYP3A7 or CYP2C19 or CYP3A7-CYP3A51P

36. MAR07014, EC 3.3.2.9
   (1S,2R)-naphthalene 1,2-oxide + H2O -> 1,2-dihydronaphthalene-1,2-diol  (cytosol)
   Genes: EPHX1 Closed in the default model.

37. MAR07015
   (1S,2R)-naphthalene 1,2-oxide -> 1-naphthol  (cytosol) Closed in the default model.

38. MAR07016
   (1S,2R)-naphthalene 1,2-oxide -> 2-naphthol  (cytosol) Closed in the default model.

39. MAR07017, EC 1.14.14.1
   aflatoxin B1 + H+ + NADPH + O2 -> aflatoxin Q1 + H2O + NADP+  (cytosol)
   Genes: CYP3A43 or CYP3A5 or CYP2C18 or CYP1B1 or CYP2C9 or CYP2C8 or CYP1A1 or CYP3A4 or CYP3A7 or CYP2C19

40. MAR07018, EC 1.14.14.1
   aflatoxin B1 + H+ + NADPH + O2 -> aflatoxin M1 + H2O + NADP+  (cytosol)
   Genes: CYP1A2

41. MAR07019, EC 1.14.14.1
   aflatoxin M1 + H+ + NADPH + O2 <-> aflatoxin M1-8,9-epoxide + H2O + NADP+  (cytosol)
   Genes: CYP3A43 or CYP3A5 or CYP2C18 or CYP1B1 or CYP2C9 or CYP2C8 or CYP1A1 or CYP3A4 or CYP3A7 or CYP2C19

42. MAR07020, EC 1.14.14.1
   aflatoxin B1 + H+ + NADPH + O2 -> aflatoxin B1-endo-8,9-epoxide + H2O + NADP+  (cytosol)
   Genes: CYP1A2

43. MAR07021, EC 1.14.14.1
   aflatoxin B1 + H+ + NADPH + O2 -> aflatoxin B1-exo-8,9-epoxide + H2O + NADP+  (cytosol)
   Genes: CYP3A43 or CYP3A5 or CYP2C18 or CYP1B1 or CYP2C9 or CYP2C8 or CYP1A1 or CYP3A4 or CYP3A7 or CYP2C19 or CYP3A7-CYP3A51P Closed in the default model.

44. MAR07023, EC 3.3.2.9
   aflatoxin B1-exo-8,9-epoxide + H2O -> aflatoxin B1 diol  (cytosol)
   Genes: EPHX1

45. MAR07024
   aflatoxin B1 diol -> aflatoxin B1 dialdehyde + H+  (cytosol)

46. MAR07025, EC 1.1.1.11
   aflatoxin B1 dialdehyde + 2 H+ -> 1,2,3,4-tetrahydro-alpha,7-dihydroxy-beta-(hydroxymethyl)-9-methoxy-3,4-dioxocyclopenta[c][1]benzopyran-6-propanal  (cytosol)
   Genes: AKR7A2 or AKR7A3

47. MAR07026, EC 1.1.1.11
   1,2,3,4-tetrahydro-alpha,7-dihydroxy-beta-(hydroxymethyl)-9-methoxy-3,4-dioxocyclopenta[c][1]benzopyran-6-propanal + 3 H+ -> 6-[2,3-dihydroxy-1-(hydroxymethyl)propyl]-1,2-dihydro-7-hydroxy-9-methoxy-cyclopenta[c][1]benzopyran-3,4-dione  (cytosol)
   Genes: AKR7A2 or AKR7A3

48. MAR07027, EC 1.1.1.11
   aflatoxin B1 dialdehyde + 2 H+ -> alpha-(1,2-dihydroxyethyl)-1,2,3,4-tetrahydro-7-hydroxy-9-methoxy-3,4-dioxocyclopenta[c][1]benzopyran-6-acetaldehyde  (cytosol)
   Genes: AKR7A2 or AKR7A3 Closed in the default model.

49. MAR07028, EC 1.1.1.11
   alpha-(1,2-dihydroxyethyl)-1,2,3,4-tetrahydro-7-hydroxy-9-methoxy-3,4-dioxocyclopenta[c][1]benzopyran-6-acetaldehyde + 3 H+ -> 6-[2,3-dihydroxy-1-(hydroxymethyl)propyl]-1,2-dihydro-7-hydroxy-9-methoxy-cyclopenta[c][1]benzopyran-3,4-dione  (cytosol)
   Genes: AKR7A2 or AKR7A3 Closed in the default model.

50. MAR07030, EC 1.14.14.1
   H+ + NADPH + O2 + trichloroethene -> H2O + NADP+ + TAG epoxide  (cytosol)
   Genes: CYP3A43 or CYP3A5 or CYP2C18 or CYP1B1 or CYP2C9 or CYP2C8 or CYP1A1 or CYP3A4 or CYP3A7 or CYP2C19 or CYP3A7-CYP3A51P

51. MAR07031
   TAG epoxide -> dichloroacetyl chloride  (cytosol)

52. MAR07032
   dichloroacetyl chloride + 2 NADPH + O2 -> chloride + dichloroacetate + H2O + 2 NADP+  (cytosol)

53. MAR07033, EC 1.14.14.1
   H+ + NADPH + O2 + trichloroethene -> chloral + H2O + NADP+  (cytosol)
   Genes: CYP3A43 or CYP3A5 or CYP2C18 or CYP1B1 or CYP2C9 or CYP2C8 or CYP1A1 or CYP3A4 or CYP3A7 or CYP2C19 or CYP3A7-CYP3A51P

54. MAR07034
   chloral + H2O -> chloral hydrate  (cytosol)

55. MAR07035, EC 1.2.1.5
   chloral hydrate + NAD+ -> 2 H+ + NADH + trichloroacetate  (cytosol)
   Genes: ALDH3B1 or ALDH3A1 or ALDH3B2 or ALDH1A3 Closed in the default model.

56. MAR07037
   NADPH + trichloroacetate -> chloride + dichloroacetate + NADP+  (cytosol) Closed in the default model.

57. MAR07038, EC 1.1.1.1
   chloral hydrate + H+ + NADH -> H2O + NAD+ + trichloroethanol  (cytosol)
   Genes: ADHFE1 or ADH6 or ADH1A or ADH7 or ADH1B or ADH5 or ADH4 or ADH1C

58. MAR07036, EC 1.14.14.1
   H+ + 2 NADPH + 2 O2 + trichloroethanol -> 3 H2O + 2 NADP+ + trichloroacetate  (cytosol)
   Genes: CYP3A43 or CYP3A5 or CYP2C18 or CYP1B1 or CYP2C9 or CYP2C8 or CYP1A1 or CYP3A4 or CYP3A7 or CYP2C19 or CYP3A7-CYP3A51P Closed in the default model.

59. MAR07039, EC 2.4.1.17
   trichloroethanol + UDP-glucuronate -> H+ + trichloroethanol glucuronide + UDP  (cytosol)
   Genes: UGT2B10 or UGT2A3 or UGT2B28 or UGT3A1 or UGT2B4 or UGT1A6 or UGT3A2 or UGT2B7 or UGT2A1 or UGT2B15 or UGT2B17 or UGT2B11 or UGT1A5 or UGT1A9 or UGT1A1 or UGT1A8 or UGT1A10 or UGT1A3 or UGT1A7 or UGT1A4

60. MAR07040, EC 1.14.14.1
   bromobenzene + H+ + NADPH + O2 -> bromobenzene-3,4-oxide + H2O + NADP+  (cytosol)
   Genes: CYP3A43 or CYP3A5 or CYP2C18 or CYP1B1 or CYP2C9 or CYP2C8 or CYP1A1 or CYP3A4 or CYP3A7 or CYP2C19 or CYP3A7-CYP3A51P

61. MAR07042, EC 3.3.2.9
   bromobenzene-3,4-oxide + H2O -> bromobenzene-3,4-dihydrodiol  (cytosol)
   Genes: EPHX1 Closed in the default model.

62. MAR07047
   bromobenzene-3,4-dihydrodiol -> 4-bromocatechol + 2 H+  (cytosol) Closed in the default model.

63. MAR07046
   4-bromocatechol -> 4-bromo-3,5-cyclohexadiene-1,2-dione + 2 H+  (cytosol)

64. MAR07043
   bromobenzene-3,4-oxide -> 4-bromophenol  (cytosol)

65. MAR07044, EC 1.14.14.1
   4-bromophenol + H+ + NADPH + O2 -> 4-bromophenol-2,3-epoxide + H2O + NADP+  (cytosol)
   Genes: CYP2E1

66. MAR07045
   4-bromophenol-2,3-epoxide -> 4-bromocatechol  (cytosol)

67. MAR07048, EC 1.14.14.1
   bromobenzene + H+ + NADPH + O2 <-> bromobenzene-2,3-oxide + H2O + NADP+  (cytosol)
   Genes: CYP3A43 or CYP3A5 or CYP2C18 or CYP1B1 or CYP2C9 or CYP2C8 or CYP1A1 or CYP3A4 or CYP3A7 or CYP2C19 or CYP3A7-CYP3A51P

68. MAR07049
   2-bromophenol <-> bromobenzene-2,3-oxide  (cytosol)

69. MAR07052, EC 1.14.14.1
   7,12-dimethylbenz[a]anthracene + H+ + NADPH + O2 -> 1a,11b-dihydro-4,9-dimethylbenz[a]anthra[3,4-b]oxirene + H2O + NADP+  (cytosol)
   Genes: CYP1B1

70. MAR07055, EC 3.3.2.9
   1a,11b-dihydro-4,9-dimethylbenz[a]anthra[3,4-b]oxirene + H2O -> trans-3,4-dihydro-3,4-dihydroxy-7,12-dimethylbenz[a]anthracene  (cytosol)
   Genes: EPHX1

71. MAR07056, EC 1.14.14.1
   H+ + NADPH + O2 + trans-3,4-dihydro-3,4-dihydroxy-7,12-dimethylbenz[a]anthracene -> (1aalpha,2beta,3alpha,11calpha)-1a,2,3,11c-tetrahydro-6,11-dimethylbenzo[6,7]phenanthro[3,4-b]oxirene-2,3-diol + H2O + NADP+  (cytosol)
   Genes: CYP3A43 or CYP3A5 or CYP2C18 or CYP1B1 or CYP2C9 or CYP2C8 or CYP1A1 or CYP3A4 or CYP3A7 or CYP2C19 or CYP3A7-CYP3A51P

72. MAR07053, EC 1.14.14.1
   7,12-dimethylbenz[a]anthracene + H+ + NADPH + O2 -> 7-hydroxymethyl-12-methylbenz[a]anthracene + H2O + NADP+  (cytosol)
   Genes: CYP3A43 or CYP3A5 or CYP2C18 or CYP1B1 or CYP2C9 or CYP2C8 or CYP1A1 or CYP3A4 or CYP3A7 or CYP2C19

73. MAR07057, EC 2.8.2.14
   7-hydroxymethyl-12-methylbenz[a]anthracene + PAPS -> 7-hydroxymethyl-12-methylbenz[a]anthracene sulfate + PAP  (cytosol)
   Genes: SULT2A1

74. MAR07054, EC 1.14.14.1
   7,12-dimethylbenz[a]anthracene + H+ + NADPH + O2 -> 7,12-dimethylbenz[a]anthracene 5,6-oxide + H2O + NADP+  (cytosol)
   Genes: CYP3A43 or CYP3A5 or CYP2C18 or CYP1B1 or CYP2C9 or CYP2C8 or CYP1A1 or CYP3A4 or CYP3A7 or CYP2C19 or CYP3A7-CYP3A51P

75. MAR07058, EC 3.3.2.9
   7,12-dimethylbenz[a]anthracene 5,6-oxide + H2O -> trans-5,6-dihydro-5,6-dihydroxy-7,12-dimethylbenz[a]anthracene  (cytosol)
   Genes: EPHX1

76. MAR07059, EC 1.1.1.146, 1.1.1.184, 1.3.1.20
   4-(n-nitrosomethylamino)-1-(3-pyridyl)-1-butanone + H+ + NADPH -> 4-(methylnitrosamino)-1-(3-pyridyl)-1-butanol + NADP+  (cytosol)
   Genes: DHDH or HSD11B1 or AKR1C2 or CBR1 or CBR3 or AKR1C1 or AKR1C3 or AKR1C4

77. MAR07063
   4-(methylnitrosamino)-1-(3-pyridyl)-1-butanol + H+ + NADPH + O2 -> 1-(methylnitrosoamino)-4-(3-pyridinyl)-1,4-butanediol + H2O + NADP+  (cytosol)
   Genes: CYP2A13 Closed in the default model.

78. MAR07073
   1-(methylnitrosoamino)-4-(3-pyridinyl)-1,4-butanediol -> 5-(3-pyridyl)-2-hydroxytetrahydrofuran + N-nitrosomethanamine  (cytosol) Closed in the default model.

79. MAR07074
   5-(3-pyridyl)-2-hydroxytetrahydrofuran + NADPH + O2 -> gamma-hydroxy-3-pyridinebutanoate + H2O + NADP+  (cytosol) Closed in the default model.

80. MAR07064
   4-(methylnitrosamino)-1-(3-pyridyl)-1-butanol + H+ + NADPH + O2 -> alpha-[3-[(hydroxymethyl)nitrosoamino]propyl]-3-pyridinemethanol + H2O + NADP+  (cytosol)
   Genes: CYP2A13

81. MAR07077
   alpha-[3-[(hydroxymethyl)nitrosoamino]propyl]-3-pyridinemethanol -> alpha-[3-(nitrosoamino)propyl]-3-pyridinemethanol + formaldehyde  (cytosol)

82. MAR07075
   alpha-[3-(nitrosoamino)propyl]-3-pyridinemethanol -> 1-(3-pyridinyl)-1,4-butanediol + nitrogen  (cytosol)

83. MAR07076
   1-(3-pyridinyl)-1,4-butanediol + NADPH + O2 -> gamma-hydroxy-3-pyridinebutanoate + 2 H+ + H2O + NADP+  (cytosol)

84. MAR07065, EC 2.4.1.17
   4-(methylnitrosamino)-1-(3-pyridyl)-1-butanol + UDP-glucuronate -> 4-(methylnitrosamino)-1-(3-pyridyl)-1-butanol glucuronide + UDP  (cytosol)
   Genes: UGT2B10 or UGT2A3 or UGT2B28 or UGT3A1 or UGT2B4 or UGT1A6 or UGT3A2 or UGT2B7 or UGT2A1 or UGT2B15 or UGT2B17 or UGT2B11 or UGT1A5 or UGT1A9 or UGT1A1 or UGT1A8 or UGT1A10 or UGT1A3 or UGT1A7 or UGT1A4

85. MAR07066, EC 2.4.1.17
   4-(methylnitrosamino)-1-(3-pyridyl)-1-butanol + UDP-glucuronate -> NNAL-N-glucuronide + UDP  (cytosol)
   Genes: UGT2B10 or UGT2A3 or UGT2B28 or UGT3A1 or UGT2B4 or UGT1A6 or UGT3A2 or UGT2B7 or UGT2A1 or UGT2B15 or UGT2B17 or UGT2B11 or UGT1A5 or UGT1A9 or UGT1A1 or UGT1A8 or UGT1A10 or UGT1A3 or UGT1A7 or UGT1A4

86. MAR07067
   4-(methylnitrosamino)-1-(3-pyridyl)-1-butanol + H+ + NADPH + O2 -> 4-(methylnitrosamino)-1-(3-pyridyl-N-oxide)-1-butanol + H2O + NADP+  (cytosol)

87. MAR07060, EC 1.14.14.1
   4-(n-nitrosomethylamino)-1-(3-pyridyl)-1-butanone + H+ + NADPH + O2 -> 4-[(hydroxymethyl)nitrosoamino]-1-(3-pyridinyl)-1-butanone + H2O + NADP+  (cytosol)
   Genes: CYP3A43 or CYP3A5 or CYP2C18 or CYP1B1 or CYP2C9 or CYP2C8 or CYP1A1 or CYP3A4 or CYP3A7 or CYP2C19 or CYP3A7-CYP3A51P Closed in the default model.

88. MAR07068
   4-[(hydroxymethyl)nitrosoamino]-1-(3-pyridinyl)-1-butanone -> 4-(nitrosoamino)-1-(3-pyridinyl)-1-butanone + formaldehyde  (cytosol) Closed in the default model.

89. MAR07069
   4-(nitrosoamino)-1-(3-pyridinyl)-1-butanone -> 4-hydroxy-1-(3-pyridinyl)-1-butanone + nitrogen  (cytosol) Closed in the default model.

90. MAR07070
   4-hydroxy-1-(3-pyridinyl)-1-butanone + NADPH + O2 -> 3-succinoylpyridine + H+ + H2O + NADP+  (cytosol) Closed in the default model.

91. MAR07061, EC 1.14.14.1
   4-(n-nitrosomethylamino)-1-(3-pyridyl)-1-butanone + H+ + NADPH + O2 -> 4-hydroxy-4-(methylnitrosoamino)-1-(3-pyridinyl)-1-butanone + H2O + NADP+  (cytosol)
   Genes: CYP2D6 or CYP2E1 or CYP2A13 or CYP2A7 or CYP2A6

92. MAR07071
   4-hydroxy-4-(methylnitrosoamino)-1-(3-pyridinyl)-1-butanone -> 4-oxo-1-(3-pyridyl)-1-butanone + N-nitrosomethanamine  (cytosol)

93. MAR07072
   4-oxo-1-(3-pyridyl)-1-butanone + H+ + NADPH + O2 -> 3-succinoylpyridine + H2O + NADP+  (cytosol)

94. MAR07062
   4-(n-nitrosomethylamino)-1-(3-pyridyl)-1-butanone + H+ + NADPH + O2 -> 4-(methylnitrosamino)-1-(1-oxido-3-pyridinyl)-1-butanone + H2O + NADP+  (cytosol)

95. MAR07078, EC 1.14.14.1
   1-nitronaphthalene + 2 H+ + NADPH + O2 -> 1-nitronaphthalene-5,6-oxide + H2O + NADP+  (cytosol)
   Genes: CYP3A43 or CYP3A5 or CYP2C18 or CYP1B1 or CYP2C9 or CYP2C8 or CYP1A1 or CYP3A4 or CYP3A7 or CYP2C19 or CYP3A7-CYP3A51P

96. MAR07081, EC 3.3.2.9
   1-nitronaphthalene-5,6-oxide + H2O -> 1-nitro-5,6-dihydroxy-dihydronaphthalene  (cytosol)
   Genes: EPHX1

97. MAR07082, EC 1.14.14.1
   1-nitronaphthalene + 2 H+ + NADPH + O2 -> 1-nitronaphthalene-7,8-oxide + H2O + NADP+  (cytosol)
   Genes: CYP3A43 or CYP3A5 or CYP2C18 or CYP1B1 or CYP2C9 or CYP2C8 or CYP1A1 or CYP3A4 or CYP3A7 or CYP2C19 or CYP3A7-CYP3A51P

98. MAR07085
   1-nitronaphthalene + 3 H+ -> 1-nitrosonaphthalene + H2O  (cytosol)

99. MAR07086
   1-nitrosonaphthalene + 2 H+ -> N-hydroxy-1-aminonaphthalene  (cytosol)

100. MAR07087
   2 H+ + N-hydroxy-1-aminonaphthalene -> 1-naphthylamine + H2O  (cytosol)

101. MAR07088, EC 1.14.14.1
   1,1-dichloroethylene + H+ + NADPH + O2 -> 2,2-dichloroacetaldehyde + H2O + NADP+  (cytosol)
   Genes: CYP3A43 or CYP3A5 or CYP2C18 or CYP1B1 or CYP2C9 or CYP2C8 or CYP1A1 or CYP3A4 or CYP3A7 or CYP2C19 or CYP3A7-CYP3A51P

102. MAR07090
   2,2-dichloroacetaldehyde + H2O -> 2,2-dichloro-1,1-ethanediol  (cytosol)

103. MAR07099, EC 1.14.14.1
   1,2-dibromoethane + NADPH + O2 -> 2-bromoacetaldehyde + H2O + hydrobromic acid + NADP+  (cytosol)
   Genes: CYP2E1

104. MAR07688, EC 2.8.2.1
   PAPS + PNP -> 4-nitrophenyl-sulfate + H+ + PAP  (cytosol)
   Genes: SULT1A1 or SULT1A2 or SULT1A4 or SULT1A3 Closed in the default model.

105. MAR08032, EC 1.14.13.-
   debrisoquin + H+ + NADPH + O2 -> 4-hydroxy-debrisoquine + H2O + NADP+  (cytosol)
   Genes: CYP2C9 or CYP2C19

106. MAR08034, EC 1.14.13.-
   H+ + NADPH + O2 + PNP -> 4-nitrocatechol + H2O + NADP+  (cytosol)
   Genes: CYP2E1

107. MAR08036, EC 1.14.15.3
   H+ + lauric acid + NADPH + O2 -> 12-hydroxydodecanoic acid + H2O + NADP+  (cytosol)
   Genes: CYP4A22 or CYP4A11 Closed in the default model.

108. MAR08037, EC 1.14.15.3
   H+ + myristic acid + NADPH + O2 -> 14-hydroxytetradecanoic acid + H2O + NADP+  (cytosol)
   Genes: CYP4A22 or CYP4A11 Closed in the default model.

109. MAR08038, EC 1.14.15.3
   H+ + NADPH + O2 + palmitate -> 16-hydroxyhexadecanoic acid + H2O + NADP+  (cytosol)
   Genes: CYP4A22 or CYP4A11

110. MAR08040, EC 1.14.14.1
   coumarin + H+ + NADPH + O2 -> H2O + NADP+ + umbelliferone  (cytosol)
   Genes: CYP2A13 or CYP2A7 or CYP2A6 Closed in the default model.

111. MAR08043, EC 1.14.14.1
   antipyrine + H+ + NADPH + 0.5 O2 -> edaravone + methanol + NADP+  (cytosol)
   Genes: CYP2C18

112. MAR08046, EC 1.14.13.-
   H+ + NADPH + O2 + omeprazole -> 5-hydroxy-omeprazole + H2O + NADP+  (cytosol)
   Genes: CYP2C19

113. MAR08049, EC 1.14.14.1
   H+ + NADPH + O2 + paclitaxel -> 6-hydroxypaclitaxel + H2O + NADP+  (cytosol)
   Genes: CYP2C8 Closed in the default model.

114. MAR08052, EC 1.14.13.-
   H+ + NADPH + O2 + tolbutamide -> 4-hydroxy-tolbutamide + H2O + NADP+  (cytosol)
   Genes: CYP2C9 Closed in the default model.

115. MAR08055, EC 1.14.13.32
   H+ + NADPH + nifedipine + O2 -> H2O + hydroxy-nifedipine + NADP+  (cytosol)
   Genes: CYP3A4 Closed in the default model.

116. MAR08059, EC 1.14.14.1
   ebastine + H+ + NADPH + O2 -> H2O + hydroxylated-ebastine + NADP+  (endoplasmic reticulum)
   Genes: CYP4F12 Closed in the default model.

117. MAR08596, EC 1.14.13.80
   H+ + limonene + NADPH + O2 -> (-)-trans-carveol + H2O + NADP+  (cytosol)
   Genes: CYP2C9 or CYP2C19

118. MAR08598
   H+ + limonene + NADPH + O2 -> H2O + NADP+ + perillyl alcohol  (cytosol)
   Genes: CYP2C9 or CYP2C19 Closed in the default model.

119. MAR08601
   (+)-alpha-pinene + H+ + NADPH + O2 -> alpha-pinene-oxide + H2O + NADP+  (cytosol)
   Genes: CYP2C9 or CYP2C19 Closed in the default model.

120. MAR09569, EC 3.1.3.1, 3.1.3.2, 3.1.3.41
   4-nitrophenyl-phosphate + H2O -> Pi + PNP  (extracellular)
   Genes: ALDH3B1 or ACP3 or ACP5 or ACP2 or ACP4 or ACP1 or PXYLP1 or ALPL or ACP6 or ALPP or ALPG or ALPI or ALDH1A3
   Evidence: PMID 11797369, 1730777, 388794 Closed in the default model.

Boundary reactions, extracellular, both ways: lovastatin-hydroxyacid form.

Boundary reactions, extracellular, closed by default: pitavastatin-M13.

Genes: CYP3A43, CYP3A5, CYP2C18, CYP1B1, CYP2C9, CYP2C8, CYP1A1, CYP3A4, CYP3A7, CYP2C19, CYP3A7-CYP3A51P, MGST1, GSTO2, GSTP1, MGST2, GSTT2, GSTM1, GSTM5, GSTM3, MGST3, GSTO1, GSTM4, GSTA4, GSTA3, GSTA5, GSTK1, GSTM2, GSTA1, GSTA2, EPHX1, DHDH, AKR1C2, AKR1C1, AKR1C3, AKR1C4, CYP1A2, AKR7A2, AKR7A3, ALDH3B1, ALDH3A1, ALDH3B2, ALDH1A3, ADHFE1, ADH6, ADH1A, ADH7, ADH1B, ADH5, ADH4, ADH1C, UGT2B10, UGT2A3, UGT2B28, UGT3A1, UGT2B4, UGT1A6, UGT3A2, UGT2B7, UGT2A1, UGT2B15, UGT2B17, UGT2B11, UGT1A5, UGT1A9, UGT1A1, UGT1A8, UGT1A10, UGT1A3, UGT1A7, UGT1A4, CYP2E1, SULT2A1, HSD11B1, CBR1, CBR3, CYP2D6, CYP2A13, CYP2A7, CYP2A6, GSTT2B, SULT1A1, SULT1A2, SULT1A4, SULT1A3, CYP4A22, CYP4A11, CYP4F12, ACP3, ACP5, ACP2, ACP4, ACP1, PXYLP1, ALPL, ACP6, ALPP, ALPG, ALPI

Subsystem: Xenobiotics metabolism